dTDP-N-acetylviosamine biosynthesis in an organism or community that the file does not name
Subsystem of B_thetaiotaomicron_VPI5482 (cumbof/muODE), a genome-scale metabolic model of an organism or community that the file does not name. It holds 5 reactions and 6 genes.

1. dTTP:alpha-D-glucose-1-phosphate thymidylyltransferase, EC 2.7.7.24
   Glucose-1-phosphate + TTP <-> PPi + dTDPglucose  (cytosol)
   Genes: NC_004663_1_2070 or NC_004663_1_471
   KEGG R02328; MetaNetX MNXR99846

2. dTDPglucose 4,6-hydro-lyase, EC 4.2.1.46
   dTDPglucose -> H2O + dTDP-4-oxo-6-deoxy-D-glucose  (cytosol)
   Genes: NC_004663_1_2069 or NC_004663_1_474
   KEGG R06513; MetaNetX MNXR104761

3. dTDP-4-acetamido-4,6-dideoxy-D-glucose:2-oxoglutarate aminotransferase, EC 2.6.1.33
   H+ + 2-Oxoglutarate + CoA + dTDP-4-acetamido-4,6-dideoxy-D-glucose <-> L-Glutamate + Acetyl-CoA + dTDP-4-oxo-6-deoxy-D-glucose  (cytosol)
   Genes: NC_004663_1_2948 or NC_004663_1_3462
   KEGG R02772; MetaNetX MNXR107717

4. dTDP-4-amino-4,6-dideoxy-D-glucose:2-oxoglutarate aminotransferase, EC 2.6.1.33
   2-Oxoglutarate + dTDP-4-amino-4,6-dideoxy-D-glucose <-> L-Glutamate + dTDP-4-oxo-6-deoxy-D-glucose  (cytosol)
   Genes: NC_004663_1_2948 or NC_004663_1_3462
   KEGG R02773; MetaNetX MNXR107718

5. dTDP-4-amino-4,6-dideoxy-D-galactose:2-oxoglutarate aminotransferase, EC 2.6.1.33
   2-Oxoglutarate + dTDP-4-amino-4,6-dideoxy-D-galactose <-> L-Glutamate + dTDP-4-oxo-6-deoxy-D-glucose  (cytosol)
   Genes: NC_004663_1_2948 or NC_004663_1_3462
   KEGG R04438; MetaNetX MNXR104758

Genes: NC_004663_1_2070, NC_004663_1_471, NC_004663_1_2069, NC_004663_1_474, NC_004663_1_2948, NC_004663_1_3462